Fatty Acid Degradation in an organism or community that the file does not name
Subsystem of 1496.5622.PATRIC.KEGGprot.bhi (csbl/cdifficile_diet_interactions), a genome-scale metabolic model of an organism or community that the file does not name. It holds 8 reactions and 17 genes.
The model file names no subsystems; reactions are grouped by the subsystem or pathway that their identifiers have in BiGG, VMH, KEGG or MetaCyc, so a group may be only a fragment of its pathway.
Identifiers like cdf:CD630_29700 are KEGG genes, often of other species, which seem to stand in for this genome's matching genes.

1. Acetyl-Coa C-Acyltransferase, Putative / 3-Ketoacyl-Coa Thiolase, Putative, EC 2.3.1.9
   2 Acetyl-CoA ⇌ Acetoacetyl-CoA + CoA  (cytosol)
   Genes: cdf:CD630_29700 or cdf:CD630_10590 or cdf:CD630_26760

2. Butanoyl-CoA:oxygen 2-oxidoreductase, EC 1.3.3.6, 1.3.8.1, 1.3.99.-
   FAD + Butyryl-CoA ⇌ Crotonyl-CoA + FADH2  (cytosol)
   Genes: ctc:CTC_01387 or fnu:FN1424 or acac:EYQ97_00785 or cdf:CD630_10540 or psyt:DSAG12_01122 or nth:Nther_1881

3. Probable Enoyl-Coa Hydratase/Isomerase, EC 4.2.1.-, 4.2.1.17, 4.2.1.55
   H2O + Crotonyl-CoA ⇌ (S)-3-Hydroxybutyryl-CoA  (cytosol)
   Genes: cdc:CD196_0934 or pdc:CDIF630_00919

4. primary_alcohol:NAD+ oxidoreductase, EC 1.1.1.1, 1.1.1.71
   1-Alcohol + NAD ⇌ NADH + H+ + RCHO  (cytosol)
   Genes: pfu:PF0075 or pdc:CDIF630_03250 or toc:Toce_0214 or cdf:CD630_03340 or pdc:CDIF630_03291

5. Aldehyde:NAD+ oxidoreductase, EC 1.2.1.3, 1.2.1.5
   H2O + NAD + RCHO ⇌ Fatty acid + NADH + 2 H+  (cytosol)
   Genes: cdc:CD196_2070

6. Lauroyl-CoA:(acceptor) 2,3-oxidoreductase, EC 1.3.3.6, 1.3.99.-, 1.3.99.13
   (2E)-Dodecenoyl-CoA + FADH2 → Lauroyl-CoA + FAD  (cytosol)
   Genes: psyt:DSAG12_01122

7. Octanoyl-CoA:oxygen 2-oxidoreductase, EC 1.3.3.6, 1.3.99.-, 1.3.99.13
   (2E)-Octenoyl-CoA + FADH2 → Octanoyl-CoA + FAD  (cytosol)
   Genes: psyt:DSAG12_01122

8. Decanoyl-CoA:(acceptor) 2,3-oxidoreductase, EC 1.3.3.6, 1.3.99.-, 1.3.99.13
   (2E)-Decenoyl-CoA + FADH2 → Decanoyl-CoA + FAD  (cytosol)
   Genes: psyt:DSAG12_01122

Genes: cdf:CD630_29700, cdf:CD630_10590, cdf:CD630_26760, ctc:CTC_01387, fnu:FN1424, acac:EYQ97_00785, cdf:CD630_10540, psyt:DSAG12_01122, nth:Nther_1881, pfu:PF0075, pdc:CDIF630_03250, toc:Toce_0214, cdf:CD630_03340, pdc:CDIF630_03291, cdc:CD196_0934, pdc:CDIF630_00919, cdc:CD196_2070